Pathway: Degradation of aromatic compounds - Brucella abortus bv. 1 9-941
KEGG pathway bmb01220
Organism: Brucella abortus bv. 1 9-941 (Prokaryotes > Bacteria > Alphaproteobacteria > Brucella)
Genes are placed on KEGG's reference pathway by orthology. The organism may not use every step.
Class: Pathway map

Reactions:
  Catechol => 2-Hydroxymuconate semialdehyde. Catechol + Oxygen <=> 2-Hydroxymuconate semialdehyde (R00816, EC 1.13.11.2). Catalysed by catechol 2,3-dioxygenase: BruAb1_0860.
  4-Methylcatechol => 2-Hydroxy-5-methyl-cis,cis-muconic semialdehyde. 4-Methylcatechol + Oxygen <=> 2-Hydroxy-5-methyl-cis,cis-muconic semialdehyde (R05295, EC 1.13.11.2). Catalysed by catechol 2,3-dioxygenase: BruAb1_0860.
  trans-Cinnamate => cis-3-(3-Carboxyethenyl)-3,5-cyclohexadiene-1,2-diol. trans-Cinnamate + Oxygen + NADH + H+ <=> cis-3-(3-Carboxyethenyl)-3,5-cyclohexadiene-1,2-diol + NAD+ (R06783, EC 1.14.12.19). Catalysed by 3-phenylpropionate/trans-cinnamate dioxygenase ferredoxin reductase component: BruAb2_0502.
  2-Hydroxy-5-carboxymethylmuconate semialdehyde => 5-Carboxymethyl-2-hydroxymuconate. 2-Hydroxy-5-carboxymethylmuconate semialdehyde + NAD+ + H2O <=> 5-Carboxymethyl-2-hydroxymuconate + NADH + H+ (R04418, EC 1.2.1.60). Catalysed by 5-carboxymethyl-2-hydroxymuconic-semialdehyde dehydrogenase: BruAb2_1097.
  5-Carboxymethyl-2-hydroxymuconate <=> 5-Carboxy-2-oxohept-3-enedioate (R04379, EC 5.3.3.10). Catalysed by 5-carboxymethyl-2-hydroxymuconate isomerase: hpcD (BruAb2_1098).
  2-Oxo-2,3-dihydrofuran-5-acetate => 3-Oxoadipate. 2-Oxo-2,3-dihydrofuran-5-acetate + H2O <=> 3-Oxoadipate (R02991, EC 3.1.1.24). Catalysed by 3-oxoadipate enol-lactonase: pcaL (BruAb2_0583).
  3,4-Dihydroxybenzoate => 3-Carboxy-cis,cis-muconate. 3,4-Dihydroxybenzoate + Oxygen <=> 3-Carboxy-cis,cis-muconate (R01631, EC 1.13.11.3). Catalysed by protocatechuate 3,4-dioxygenase, alpha subunit: pcaG (BruAb2_0580); protocatechuate 3,4-dioxygenase, beta subunit: pcaH (BruAb2_0581).
  3-Carboxy-cis,cis-muconate => 2-Carboxy-2,5-dihydro-5-oxofuran-2-acetate. 2-Carboxy-2,5-dihydro-5-oxofuran-2-acetate <=> 3-Carboxy-cis,cis-muconate (R03307, EC 5.5.1.2). Catalysed by 3-carboxy-cis,cis-muconate cycloisomerase: BruAb2_0579.
  2-Carboxy-2,5-dihydro-5-oxofuran-2-acetate => 2-Oxo-2,3-dihydrofuran-5-acetate. 2-Carboxy-2,5-dihydro-5-oxofuran-2-acetate <=> 2-Oxo-2,3-dihydrofuran-5-acetate + CO2 (R03470, EC 4.1.1.44). Catalysed by 4-carboxymuconolactone decarboxylase: pcaC (BruAb2_0582).
  2,3-Dihydroxytoluene => 2-Hydroxy-6-keto-2,4-heptadienoate. 2,3-Dihydroxytoluene + Oxygen <=> 2-Hydroxy-6-keto-2,4-heptadienoate (R04089, EC 1.13.11.2). Catalysed by catechol 2,3-dioxygenase: BruAb1_0860.
  Phenol => 4-Hydroxybenzoate. 4-Hydroxybenzoate <=> Phenol + CO2 (R01238, EC 4.1.1.61). Catalysed by flavin prenyltransferase: BruAb2_0888.
  3-Vinylcatechol => 2-Hydroxy-6-oxoocta-2,4,7-trienoate. 3-Vinylcatechol + Oxygen <=> 2-Hydroxy-6-oxoocta-2,4,7-trienoate (R05404, EC 1.13.11.2). Catalysed by catechol 2,3-dioxygenase: BruAb1_0860.
  Phenylpropanoate => cis-3-(Carboxy-ethyl)-3,5-cyclo-hexadiene-1,2-diol. Phenylpropanoate + Oxygen + NADH + H+ <=> cis-3-(Carboxy-ethyl)-3,5-cyclo-hexadiene-1,2-diol + NAD+ (R06782, EC 1.14.12.19). Catalysed by 3-phenylpropionate/trans-cinnamate dioxygenase ferredoxin reductase component: BruAb2_0502.
  1-Hydroxymethylnaphthalene => 1-Naphthaldehyde. 1-Hydroxymethylnaphthalene + NAD+ <=> 1-Naphthaldehyde + NADH + H+ (R06917, EC 1.1.1.1). Catalysed by S-(hydroxymethyl)glutathione dehydrogenase / alcohol dehydrogenase: BruAb1_0127; alcohol dehydrogenase, propanol-preferring: BruAb1_0198.
  (2-Naphthyl)methanol => 2-Naphthaldehyde. (2-Naphthyl)methanol + NAD+ <=> 2-Naphthaldehyde + NADH + H+ (R06927, EC 1.1.1.1). Catalysed by S-(hydroxymethyl)glutathione dehydrogenase / alcohol dehydrogenase: BruAb1_0127; alcohol dehydrogenase, propanol-preferring: BruAb1_0198.
